Histidine metabolism in Mycobacterium abscessus 3A 0731
Subsystem of AGORA2 Mycobacterium abscessus 3A 0731, a genome-scale metabolic model of Mycobacterium abscessus 3A 0731, version 2.01. It holds 13 reactions and 22 genes.
Reactions are grouped by the subsystem they have in other AGORA2 strains.

- ATP + 5-Phospho-alpha-D-ribose 1-diphosphate -> Diphosphate + 1-(5-Phosphoribosyl)-ATP in the cytoplasm. ATP phosphoribosyltransferase (EC 2.4.2.17), encoded by 1001718.3.2072_1.peg.
- H2O + 1-(5-Phosphoribosyl)-ATP -> H+ + Diphosphate + 1-(5-Phosphoribosyl)-AMP in the cytoplasm. phosphoribosyl-ATP pyrophosphatase (EC 3.6.1.31), encoded by 1001718.3.2070_4.peg or 1001718.3.2071_4.peg.
- H2O + 1-(5-Phosphoribosyl)-AMP -> 1-(5-Phosphoribosyl)-5-[(5-phosphoribosylamino)methylideneamino]imidazole-4-carboxamide in the cytoplasm. phosphoribosyl-AMP cyclohydrolase (EC 3.5.4.19), encoded by 1001718.3.2845_5.peg.
- 1-(5-Phosphoribosyl)-5-[(5-phosphoribosylamino)methylideneamino]imidazole-4-carboxamide <-> 5-[(5-phospho-1-deoxyribulos-1-ylamino)methylideneamino]-1-(5-phosphoribosyl)imidazole-4-carboxamide in the cytoplasm. 1-(5-phosphoribosyl)-5-[(5-phosphoribosylamino)methylideneamino)imidazole-4-carboxamide isomerase (EC 5.3.1.16), encoded by 1001718.3.2848_6.peg.
- L-glutamine + 5-[(5-phospho-1-deoxyribulos-1-ylamino)methylideneamino]-1-(5-phosphoribosyl)imidazole-4-carboxamide -> 5-Amino-1-(5-Phospho-D-ribosyl)imidazole-4-carboxamide + D-erythro-1-(Imidazol-4-yl)glycerol 3-phosphate + L-glutamate + H+ in the cytoplasm. Imidazole-glycerol-3-phosphate synthase (EC 2.4.2.-), encoded by 1001718.3.2849_7.peg.
- D-erythro-1-(Imidazol-4-yl)glycerol 3-phosphate -> H2O + 3-(Imidazol-4-yl)-2-oxopropyl phosphate in the cytoplasm. imidazoleglycerol-phosphate dehydratase (EC 4.2.1.19), encoded by 1001718.3.2850_8.peg.
- 2-Oxoglutarate + L-Histidinol phosphate <-> L-glutamate + 3-(Imidazol-4-yl)-2-oxopropyl phosphate in the cytoplasm. Histidinol-phosphate aminotransferase (EC 2.6.1.9), encoded by 1001718.3.2851_9.peg.
- H2O + L-Histidinol phosphate -> L-Histidinol + phosphate in the cytoplasm. histidinol-phosphatase (EC 3.1.3.15), encoded by 1001718.3.2847_12.peg or 1001718.3.3730_12.peg.
- H2O + L-Histidinol + 2 NAD+ -> 3 H+ + L-histidine + 2 NADH in the cytoplasm. histidinol dehydrogenase (EC 1.1.1.23), encoded by 1001718.3.2852_15.peg.
- L-Histidinol + NAD+ <-> H+ + L-Histidinal + NADH in the cytoplasm. L-histidinol:NAD+ oxidoreductase, encoded by HJ74_RS12295.
- H2O + L-Histidinal + NAD+ -> 2 H+ + L-histidine + NADH in the cytoplasm. L-histidinal:NAD+ oxidoreductase, encoded by HJ74_RS12295.
- H2O + imidazole-4-acetaldehyde + NAD+ -> 2 H+ + imidazol-4-ylacetate + NADH in the cytoplasm. Imidazole Acetaldeyde Dehydrogenase (EC 1.2.1.3), encoded by HJ74_RS02780 or HJ74_RS20870 or HJ74_RS22815 or HJ74_RS11125 or HJ74_RS22085 or HJ74_RS04495 or HJ74_RS11685 or HJ74_RS02195.
- H2O + Indole-3-acetamide -> indole-3-acetate + Ammonium in the cytoplasm. iad[c] amidohydrolase (EC 3.5.1.4), encoded by HJ74_RS14005 or HJ74_RS11555.

Genes: 1001718.3.2072_1.peg, 1001718.3.2852_15.peg, HJ74_RS12295, 1001718.3.2847_12.peg, 1001718.3.3730_12.peg, 1001718.3.2851_9.peg, 1001718.3.2849_7.peg, 1001718.3.2850_8.peg, HJ74_RS02780, HJ74_RS20870, HJ74_RS22815, HJ74_RS11125, HJ74_RS22085, HJ74_RS04495, HJ74_RS11685, HJ74_RS02195, HJ74_RS14005, HJ74_RS11555, 1001718.3.2845_5.peg, 1001718.3.2070_4.peg, 1001718.3.2071_4.peg, 1001718.3.2848_6.peg